One subsystem of Path2Models BMID000000141832, a genome-scale metabolic model of Leptospira interrogans serogroup Icterohaemorrhagiae serovar Lai (strain 56601): 2 reactions and 4 genes.
The model assigns no subsystems; reactions are grouped by the KEGG pathway of their KEGG reaction, so a group may be only a fragment of its pathway. Arrows are two-way because the pipeline did not curate directions.

- 2-oxoglutarate + L-tyrosine zwitterion ⇌ 3-(4-hydroxyphenyl)pyruvate + L-glutamate in the intracellular. L-tyrosine:2-oxoglutarate aminotransferase (EC 2.6.1.1, 2.6.1.5, 2.6.1.57, 2.6.1.9), encoded by LA_2130 or LA_1182.
- prephenate + NAD(+) ⇌ NADH(2-) + CO(2) + 3-(4-hydroxyphenyl)pyruvate in the intracellular. Prephenate:NAD+ oxidoreductase(decarboxylating) (EC 1.3.1.12, 1.3.1.43, 1.3.1.52), encoded by LA_1257 or MetaCyc_GJBB_1015_MONOMER.

Subsystem: Novobiocin biosynthesis